One subsystem of LF_bin_16_pep (JianfengLiu1/Biohydrogen_GEMs_iMeta), a genome-scale metabolic model of an organism or community that the file does not name: 19 reactions and 11 genes.
The model file names no subsystems; reactions are grouped by the subsystem or pathway that their identifiers have in BiGG, VMH, KEGG or MetaCyc, so a group may be only a fragment of its pathway.

1. Phenylalanine transaminase, EC 2.6.1.1, 2.6.1.5, 2.6.1.57, 2.6.1.9
   2-Oxoglutarate + L-Phenylalanine <=> L-Glutamate + Phenylpyruvate  (cytosol)
   Genes: LF_bin_16_GM000575 or LF_bin_16_GM000858 or LF_bin_16_GM001392

2. Tyrosine transaminase, EC 2.6.1.1, 2.6.1.5, 2.6.1.57, 2.6.1.9
   2-Oxoglutarate + L-Tyrosine <=> 3-(4-Hydroxyphenyl)pyruvate + L-Glutamate  (cytosol)
   Genes: LF_bin_16_GM000575 or LF_bin_16_GM000858 or LF_bin_16_GM001392

3. 3-phosphoshikimate 1-carboxyvinyltransferase, EC 2.5.1.19
   Phosphoenolpyruvate + Shikimate 5-phosphate <=> 5-O-(1-Carboxyvinyl)-3-phosphoshikimate + Phosphate  (cytosol)
   Genes: LF_bin_16_GM000801

4. Chorismate synthase, EC 4.2.3.5
   5-O-(1-Carboxyvinyl)-3-phosphoshikimate => Chorismate + Phosphate  (cytosol)
   Genes: LF_bin_16_GM000800

5. Anthranilate synthase, EC 4.1.3.27
   Chorismate + L-Glutamine => Anthranilate + L-Glutamate + H+ + Pyruvate  (cytosol)
   Genes: LF_bin_16_GM000584

6. Anthranilate phosphoribosyltransferase, EC 2.4.2.18
   Anthranilate + 5-Phospho-alpha-D-ribose 1-diphosphate => Diphosphate + N-(5-Phospho-D-ribosyl)anthranilate  (cytosol)
   Genes: LF_bin_16_GM000745

7. Phosphoribosylanthranilate isomerase (irreversible), EC 5.3.1.24
   N-(5-Phospho-D-ribosyl)anthranilate => 1-(2-Carboxyphenylamino)-1-deoxy-D-ribulose 5-phosphate  (cytosol)

8. Indole-3-glycerol-phosphate synthase, EC 4.1.1.48
   1-(2-Carboxyphenylamino)-1-deoxy-D-ribulose 5-phosphate + H+ => C'-(3-Indolyl)-glycerol 3-phosphate + CO2 + H2O  (cytosol)
   Genes: LF_bin_16_GM000744

9. Tryptophan synthase (indoleglycerol phosphate), EC 4.2.1.20
   C'-(3-Indolyl)-glycerol 3-phosphate + L-Serine => Glyceraldehyde 3-phosphate + H2O + L-Tryptophan  (cytosol)
   Genes: LF_bin_16_GM000743

10. Tryptophan synthase (indoleglycerol phosphate), EC 4.1.2.8, 4.2.1.20
   C'-(3-Indolyl)-glycerol 3-phosphate => Glyceraldehyde 3-phosphate + Indole  (cytosol)
   Genes: LF_bin_16_GM000743

11. Tryptophan synthase (indole), EC 4.2.1.122, 4.2.1.20
   Indole + L-Serine => H2O + L-Tryptophan  (cytosol)
   Genes: LF_bin_16_GM000743

12. Chorismate mutase, EC 5.4.99.5
   Chorismate => Prephenate  (cytosol)

13. Prephenate dehydratase, EC 4.2.1.51, 4.2.1.91
   H+ + Prephenate => CO2 + H2O + Phenylpyruvate  (cytosol)

14. Prephenate dehydrogenase  NADP, EC 1.3.1.13
   NADP+ + Prephenate => 3-(4-Hydroxyphenyl)pyruvate + CO2 + NADPH  (cytosol)

15. Quinate dehydrogenase, EC 1.1.1.24, 1.1.1.282
   NAD+ + Quinate => 3-Dehydroquinate + H+ + NADH  (cytosol)
   Genes: LF_bin_16_GM000870

16. 3-dehydroquinate dehydratase, irreversible, EC 4.2.1.10
   3-Dehydroquinate => 3-Dehydroshikimate + H2O  (cytosol)
   Genes: LF_bin_16_GM001442

17. Shikimate dehydrogenase, EC 1.1.1.25, 1.1.1.282
   3-Dehydroshikimate + H+ + NADPH <=> NADP+ + Shikimate  (cytosol)
   Genes: LF_bin_16_GM000870

18. 3-deoxy-D-arabino-heptulosonate 7-phosphate synthetase, EC 2.5.1.54
   D-Erythrose 4-phosphate + H2O + Phosphoenolpyruvate => 2-Dehydro-3-deoxy-D-arabino-heptonate 7-phosphate + Phosphate  (cytosol)

19. 3-dehydroquinate synthase, EC 4.2.3.4
   2-Dehydro-3-deoxy-D-arabino-heptonate 7-phosphate => 3-Dehydroquinate + Phosphate  (cytosol)

Genes: LF_bin_16_GM000745, LF_bin_16_GM000584, LF_bin_16_GM000800, LF_bin_16_GM001442, LF_bin_16_GM000744, LF_bin_16_GM000575, LF_bin_16_GM000858, LF_bin_16_GM001392, LF_bin_16_GM000801, LF_bin_16_GM000870, LF_bin_16_GM000743

Subsystem: Tyrosine, Tryptophan, and Phenylalanine Metabolism